anaerobic energy metabolism (invertebrates, cytosol) in an organism or community that the file does not name
Subsystem of C_beijerinckii_791 (DriesClose/Validation-PaRMMoSaHN), a genome-scale metabolic model of an organism or community that the file does not name. It holds 18 reactions and 8 genes.

- 2-Oxoglutarate + L-Aspartate <=> L-Glutamate + Oxaloacetate in the cytosol. L-Aspartate:2-oxoglutarate aminotransferase (EC 2.6.1.1), encoded by HFBJIN_09260 or HFBJIN_21080 or HFBJIN_22180.
- 2-Oxoglutarate + L-Phenylalanine <=> L-Glutamate + Phenylpyruvate in the cytosol. L-Phenylalanine:2-oxoglutarate aminotransferase (EC 2.6.1.1, 2.6.1.57, 2.6.1.27), encoded by HFBJIN_09260 or HFBJIN_21080 or HFBJIN_22180.
- 2-Oxoglutarate + L-Tyrosine <=> L-Glutamate + p-hydroxyphenylpyruvate in the cytosol. L-Tyrosine:2-oxoglutarate aminotransferase (EC 2.6.1.1), encoded by HFBJIN_09260 or HFBJIN_21080 or HFBJIN_22180.
- 2-Oxoglutarate + L-Cysteine <=> L-Glutamate + Mercaptopyruvate in the cytosol. L-Cysteine:2-oxoglutarate aminotransferase (EC 2.6.1.1), encoded by HFBJIN_04210 or HFBJIN_09260 or HFBJIN_21080 or HFBJIN_22180.
- 2-Oxoglutarate + L-Cysteate <=> L-Glutamate + 3-Sulfopyruvate in the cytosol. L-Cysteate:2-oxoglutarate aminotransferase (EC 2.6.1.1), encoded by HFBJIN_09260 or HFBJIN_21080 or HFBJIN_22180.
- 2-Oxoglutarate + 3-Sulfinoalanine <=> L-Glutamate + 3-Sulfinopyruvate in the cytosol. 3-Sulfino-L-alanine:2-oxoglutarate aminotransferase (EC 2.6.1.1), encoded by HFBJIN_09260 or HFBJIN_21080 or HFBJIN_22180.
- 2-Oxoglutarate + (2S,4R)-2-amino-4-hydroxypentanedioate <=> L-Glutamate + (2R)-2-hydroxy-4-oxopentanedioate in the cytosol. L-erythro-4-Hydroxyglutamate:2-oxoglutarate aminotransferase (EC 2.6.1.1), encoded by HFBJIN_09260 or HFBJIN_21080 or HFBJIN_22180.
- Oxaloacetate + GTP => CO2 + Phosphoenolpyruvate + GDP in the cytosol. GTP:oxaloacetate carboxy-lyase (adding GTP;phosphoenolpyruvate-forming) (EC 4.1.1.32), no gene assigned.
- H+ + ADP + Phosphoenolpyruvate => Pyruvate + ATP in the cytosol. ATP:pyruvate 2-O-phosphotransferase (EC 2.7.1.40), encoded by HFBJIN_02740 or HFBJIN_24670.
- H+ + Phosphoenolpyruvate + GDP => Pyruvate + GTP in the cytosol. GTP:pyruvate 2-O-phosphotransferase (EC 2.7.1.40), encoded by HFBJIN_02740 or HFBJIN_24670.
- H+ + Phosphoenolpyruvate + CDP => Pyruvate + CTP in the cytosol. CTP:pyruvate 2-O-phosphotransferase (EC 2.7.1.40), encoded by HFBJIN_02740 or HFBJIN_24670.
- H+ + UDP + Phosphoenolpyruvate => Pyruvate + UTP in the cytosol. UTP:pyruvate 2-O-phosphotransferase (EC 2.7.1.40), encoded by HFBJIN_02740 or HFBJIN_24670.
- H+ + Phosphoenolpyruvate + IDP => Pyruvate + ITP in the cytosol. ITP:pyruvate 2-O-phosphotransferase (EC 2.7.1.40), encoded by HFBJIN_02740 or HFBJIN_24670.
- Oxaloacetate + ITP => CO2 + Phosphoenolpyruvate + IDP in the cytosol. ITP:oxaloacetate carboxy-lyase (adding ITP; phosphoenolpyruvate-forming) (EC 4.1.1.32), no gene assigned.
- H+ + Phosphoenolpyruvate + dADP => Pyruvate + dATP in the cytosol. dATP:pyruvate 2-O-phosphotransferase (EC 2.7.1.40), encoded by HFBJIN_02740 or HFBJIN_24670.
- H+ + Phosphoenolpyruvate + dGDP => Pyruvate + dGTP in the cytosol. dGTP:pyruvate 2-O-phosphotransferase (EC 2.7.1.40), encoded by HFBJIN_02740 or HFBJIN_24670.
- H+ + Phosphoenolpyruvate + NDP => Pyruvate + NTP in the cytosol. NTP:pyruvate O2-phosphotransferase (EC 2.7.1.40), encoded by HFBJIN_02740 or HFBJIN_24670.
- L-Alanine <=> D-Alanine in the cytosol. alanine racemase (EC 5.1.1.10, 5.1.1.1), encoded by HFBJIN_14255 or HFBJIN_20910.